Starch and sucrose metabolism in Streptococcus sp. FDAARGOS_521
Subsystem of 2420309.3 (emmamglass/Bacterial_Pathogens_GENRE_Database), a genome-scale metabolic model of Streptococcus sp. FDAARGOS_521. It holds 18 reactions and 22 genes.
The model file names no subsystems; reactions are grouped by the subsystem or pathway that their identifiers have in BiGG, VMH, KEGG or MetaCyc, so a group may be only a fragment of its pathway.
Identifiers like now:GBF35_11770 are KEGG genes, often of other species, which seem to stand in for this genome's matching genes.

- D-Glucoside + H2O <-> D-Glucose + ROH in the cytosol. D-Glucoside glucohydrolase (EC 3.2.1.21), encoded by now:GBF35_11770.
- Maltose <-> D-Glucose + Amylose in the cytosol. Glycoside Hydrolase Family 77 Protein, Located In Cytosol (EC 2.4.1.25), encoded by sag:SAG1439.
- Glucose-1-phosphate + Amylose <-> Starch + Phosphate in the cytosol. 1,4-alpha-D-Glucan:orthophosphate alpha-D-glucosyltransferase (EC 2.4.1.1), encoded by sag:SAG1438 or axl:AXY_17360 or sag:SAG1439 or sag:SAG0852.
- CELB + H2O <-> 2 beta-D-Glucose in the cytosol. Cellobiose Glucohydrolase (EC 3.2.1.21), encoded by now:GBF35_11770.
- Brachiose + H2O <-> beta-D-Glucose + ALPHA-D-GLUCOSE in the cytosol. Isomaltose 6-alpha-D-glucanohydrolase (EC 3.2.1.10), encoded by cbe:Cbei_0735.
- H2O + Sucrose <-> FRUCTOSE + ALPHA-D-GLUCOSE in the cytosol. R06088 (EC 3.2.1.20, 3.2.1.26, 3.2.1.48), encoded by sag:SAG1691.
- Trehalose 6-phosphate + H2O <-> ALPHA-D-GLUCOSE + 6-O-phosphonato-alpha-D-glucopyranose in the cytosol. Alpha,Alpha-Trehalose-6-Phosphate Phosphoglucohydrolase (EC 3.2.1.122), encoded by sag:SAG0193.
- ATP + FRUCTOSE <-> ADP + H+ + 6-O-phosphonato-beta-D-fructofuranose in the cytosol. Hexokinase (EC 2.7.1.1, 2.7.1.4), encoded by sag:SAG1689.
- H2O -> beta-D-Glucose in the cytosol. 1,4-alpha-D-glucan glucohydrolase (EC 3.2.1.21, 3.2.1.3), encoded by now:GBF35_11770.
- Sucrose + Protein N-pros-phosphohistidine <-> 6-Phosphosucrose + Protein histidine in the cytosol. R06212 (EC 2.7.1.69), encoded by sag:SAG1690 or cac:CA_C0423.
- H2O + 6-Phosphosucrose <-> D-Fructose + D-glucose-6-phosphate in the cytosol. Beta-Fructofuranosidase (EC 3.2.1.26), encoded by sag:SAG1691.
- Maltose + Protein N-pros-phosphohistidine <-> maltose-6-phosphate + Protein histidine in the cytosol. Protein-N(pai)-phosphohistidine:sugar N(pai)-phosphotransferase (EC 2.7.1.69), encoded by sag:SAG1959.
- TRHL + Protein N-pros-phosphohistidine <-> Trehalose 6-phosphate + Protein histidine in the cytosol. rxn11965 (EC 2.7.1.69), encoded by sag:SAG0192.
- Glucose-1-phosphate + ATP -> PPi + ADPglucose in the cytosol. Adenosine Diphosphate Glucose Pyrophosphorylase (EC 2.7.7.27), encoded by sagt:GBSCOH1_0781 or sak:SAK_0978 or sag:SAG0854.
- H2O -> beta-D-Xylose in the cytosol. D-xylose xylohydrolase (EC 3.2.1.37), encoded by hol:HORIV_58920 or paef:R50345_22130.
- UDP -> UDP-glucose in the cytosol. UDP-glucose:glycogen 4-alpha-D-glucosyltransferase (EC 2.4.1.11, 2.4.1.12, 2.4.1.168), encoded by mib:UY43_C0001G0678.
- beta-D-Glucose 1-phosphate <-> beta-D-Glucose 6-phosphate in the cytosol. beta-D-Glucose 1-phosphate 1,6-phosphomutase (EC 5.4.2.6), encoded by hyp:A0257_02635 or stc:str0379.
- H+ + UDPglucuronate -> UDP-xylose + CO2 in the cytosol. Udp-Glucuronate Decarboxylase (EC 4.1.1.35), encoded by sag:SAG1416.

Genes: now:GBF35_11770, sag:SAG1690, cac:CA_C0423, sag:SAG1691, sag:SAG1689, sagt:GBSCOH1_0781, sak:SAK_0978, sag:SAG0854, sag:SAG1438, axl:AXY_17360, sag:SAG1439, sag:SAG0852, hol:HORIV_58920, paef:R50345_22130, mib:UY43_C0001G0678, hyp:A0257_02635, stc:str0379, cbe:Cbei_0735, sag:SAG1959, sag:SAG1416, sag:SAG0193, sag:SAG0192